Pathway: Phenylalanine, tyrosine and tryptophan biosynthesis - Streptomyces sp. PAMC 26508
KEGG pathway strp00400
Organism: Streptomyces sp. PAMC 26508 (Prokaryotes > Bacteria > Actinomycetota > Streptomyces)
The steps and any description are KEGG's general ones. This genome's genes are matched to them by orthology.
Class: Metabolism > Amino acid metabolism

## Shikimate pathway, phosphoenolpyruvate + erythrose-4P => chorismate (module M00022, partly present)
1) Phosphoenolpyruvate + D-Erythrose 4-phosphate => 2-Dehydro-3-deoxy-D-arabino-heptonate 7-phosphate. Phosphoenolpyruvate + D-Erythrose 4-phosphate + H2O <=> 2-Dehydro-3-deoxy-D-arabino-heptonate 7-phosphate + Orthophosphate (R01826, EC 2.5.1.54). Catalysed by 3-deoxy-7-phosphoheptulonate synthase: F750_1980.
2) 2-Dehydro-3-deoxy-D-arabino-heptonate 7-phosphate => 3-Dehydroquinate. 2-Dehydro-3-deoxy-D-arabino-heptonate 7-phosphate <=> 3-Dehydroquinate + Orthophosphate (R03083, EC 4.2.3.4). Catalysed by shikimate kinase / 3-dehydroquinate synthase: F750_1251.
3) 3-Dehydroquinate <=> 3-Dehydroshikimate. 3-Dehydroquinate <=> 3-Dehydroshikimate + H2O (R03084, EC 4.2.1.10). Catalysed by 3-dehydroquinate dehydratase II: F750_1250.
4) 3-Dehydroshikimate <=> Shikimate. Reaction R02413. No gene is listed for this step.
5) Shikimate => Shikimate 3-phosphate. ATP + Shikimate <=> ADP + Shikimate 3-phosphate (R02412, EC 2.7.1.71). Catalysed by shikimate kinase / 3-dehydroquinate synthase: F750_1251.
6) Shikimate 3-phosphate <=> 5-O-(1-Carboxyvinyl)-3-phosphoshikimate. Phosphoenolpyruvate + Shikimate 3-phosphate <=> Orthophosphate + 5-O-(1-Carboxyvinyl)-3-phosphoshikimate (R03460, EC 2.5.1.19). Catalysed by 3-phosphoshikimate 1-carboxyvinyltransferase: F750_4744, F750_5201.
7) 5-O-(1-Carboxyvinyl)-3-phosphoshikimate => Chorismate. 5-O-(1-Carboxyvinyl)-3-phosphoshikimate <=> Chorismate + Orthophosphate (R01714, EC 4.2.3.5). Catalysed by chorismate synthase: F750_1252.

## Tryptophan biosynthesis, chorismate => tryptophan (module M00023, partly present)
1) Chorismate => Anthranilate. Chorismate + Ammonia <=> Anthranilate + Pyruvate + H2O (R00985, EC 4.1.3.27). Catalysed by anthranilate synthase component I: F750_1895. Alternatively: Chorismate + L-Glutamine <=> Anthranilate + Pyruvate + L-Glutamate (R00986, EC 4.1.3.27). Catalysed by anthranilate synthase component I: F750_1895.
2) Anthranilate <=> N-(5-Phospho-D-ribosyl)anthranilate. N-(5-Phospho-D-ribosyl)anthranilate + Diphosphate <=> Anthranilate + 5-Phospho-alpha-D-ribose 1-diphosphate (R01073, EC 2.4.2.18). Catalysed by anthranilate phosphoribosyltransferase: F750_2006.
3) N-(5-Phospho-D-ribosyl)anthranilate <=> 1-(2-Carboxyphenylamino)-1-deoxy-D-ribulose 5-phosphate (R03509, EC 5.3.1.24). Catalysed by phosphoribosyl isomerase A: F750_1908.
4) 1-(2-Carboxyphenylamino)-1-deoxy-D-ribulose 5-phosphate <=> Indoleglycerol phosphate. 1-(2-Carboxyphenylamino)-1-deoxy-D-ribulose 5-phosphate <=> Indoleglycerol phosphate + CO2 + H2O (R03508, EC 4.1.1.48). Catalysed by indole-3-glycerol phosphate synthase: F750_1891.
5) Indoleglycerol phosphate <=> L-Tryptophan. L-Serine + Indoleglycerol phosphate <=> L-Tryptophan + D-Glyceraldehyde 3-phosphate + H2O (R02722, EC 4.2.1.20). Catalysed by tryptophan synthase alpha chain: F750_1889; tryptophan synthase beta chain: F750_1890.

## Phenylalanine biosynthesis, chorismate => phenylpyruvate => phenylalanine (module M00024, partly present)
1) Chorismate <=> Prephenate (R01715, EC 5.4.99.5). Catalysed by chorismate mutase: F750_1865; chorismate mutase: F750_4351; chorismate mutase: F750_1612.
2) Prephenate => Phenylpyruvate. Prephenate <=> Phenylpyruvate + H2O + CO2 (R01373, EC 4.2.1.51). Catalysed by prephenate dehydratase: F750_3646.
3) Phenylpyruvate <=> L-Phenylalanine. L-Phenylalanine + 2-Oxoglutarate <=> Phenylpyruvate + L-Glutamate (R00694, EC 2.6.1.1, 2.6.1.9). Catalysed by aspartate aminotransferase: F750_4244; histidinol-phosphate aminotransferase: F750_1717, F750_1912, F750_3628.

## Tyrosine biosynthesis, chorismate => HPP => tyrosine (module M00025, partly present)
1) Chorismate <=> Prephenate. Reaction R01715 (F750_1865, F750_4351, F750_1612), as in step 1 of module M00024.
2) Prephenate <=> 3-(4-Hydroxyphenyl)pyruvate. Prephenate + NAD+ <=> 3-(4-Hydroxyphenyl)pyruvate + CO2 + NADH + H+ (R01728, EC 1.3.1.12). Catalysed by prephenate dehydrogenase: F750_1611.
3) 3-(4-Hydroxyphenyl)pyruvate <=> L-Tyrosine. L-Tyrosine + 2-Oxoglutarate <=> 3-(4-Hydroxyphenyl)pyruvate + L-Glutamate (R00734, EC 2.6.1.1, 2.6.1.9). Catalysed by aspartate aminotransferase: F750_4244; histidinol-phosphate aminotransferase: F750_1717, F750_1912, F750_3628.

## Further reactions
  L-Arogenate => L-Phenylalanine. L-Arogenate <=> L-Phenylalanine + H2O + CO2 (R00691, EC 4.2.1.51). Catalysed by prephenate dehydratase: F750_3646.
  Indoleglycerol phosphate <=> Indole. Indoleglycerol phosphate <=> Indole + D-Glyceraldehyde 3-phosphate (R02340, EC 4.2.1.20). Catalysed by tryptophan synthase alpha chain: F750_1889; tryptophan synthase beta chain: F750_1890.
  Indole => L-Tryptophan. L-Serine + Indole <=> L-Tryptophan + H2O (R00674, EC 4.2.1.20). Catalysed by tryptophan synthase alpha chain: F750_1889; tryptophan synthase beta chain: F750_1890.
